# Cardiolipin Biosynthesis CL(20:2(11Z,14Z)/22:6(4Z,7Z,10Z,13Z,16Z,19Z)/18:4(6Z,9Z,12Z,15Z)/18:4(6Z,9Z,12Z,15Z)) (SMP0343366)

Organism: Mus musculus
Category: Metabolite Pathway / Metabolic

## Description
Cardiolipin (CL) is an important component of the inner mitochondrial membrane where it constitutes about 20% of the total lipid composition. It is essential for the optimal function of numerous enzymes that are involved in mitochondrial energy metabolism (Wikipedia). Cardiolipin biosynthesis occurs mainly in the mitochondria, but there also exists an alternative synthesis route for CDP-diacylglycerol that takes place in the endoplasmic reticulum. This second route may supplement this pathway. All membrane-localized enzymes are coloured dark green in the image. First, dihydroxyacetone phosphate (or glycerone phosphate) from glycolysis is used by the cytosolic enzyme glycerol-3-phosphate dehydrogenase [NAD(+)] to synthesize sn-glycerol 3-phosphate. Second, the mitochondrial outer membrane enzyme glycerol-3-phosphate acyltransferase esterifies an acyl-group to the sn-1 position of sn-glycerol 3-phosphate to form 1-acyl-sn-glycerol 3-phosphate (lysophosphatidic acid or LPA). Third, the enzyme 1-acyl-sn-glycerol-3-phosphate acyltransferase converts LPA into phosphatidic acid (PA or 1,2-diacyl-sn-glycerol 3-phosphate) by esterifying an acyl-group to the sn-2 position of the glycerol backbone. PA is then transferred to the inner mitochondrial membrane to continue cardiolipin synthesis. Fourth, magnesium-dependent phosphatidate cytidylyltransferase catalyzes the conversion of PA into CDP-diacylglycerol. Fifth, CDP-diacylglycerol--glycerol-3-phosphate 3-phosphatidyltransferase synthesizes phosphatidylglycerophosphate (PGP). Sixth, phosphatidylglycerophosphatase and protein-tyrosine phosphatase dephosphorylates PGP to form phosphatidylglycerol (PG). Last, cardiolipin synthase catalyzes the synthesis of cardiolipin by transferring a phosphatidyl group from a second CDP-diacylglycerol to PG. It requires a divalent metal cation cofactor.

## Proteins
Glycerol-3-phosphate dehydrogenase [NAD(+)], cytoplasmic (Gpd1, P13707); Glycerol-3-phosphate dehydrogenase [NAD(+)], cytoplasmic (Gpd1, Q5DTS5); 1-Acyl-sn-glycerol-3-phosphate acyltransferase epsilon (Agpat5, Q9D1E8); 1-acyl-sn-glycerol-3-phosphate acyltransferase epsilon (Agpat5, Q8CGN6); Phosphatidate cytidylyltransferase 2 (Cds2, Q99L43); Phosphatidate cytidylyltransferase 2 (Cds2, Q6NSU1); CDP-diacylglycerol--glycerol-3-phosphate 3-phosphatidyltransferase, mitochondrial (Pgs1, Q8BHF7); CDP-diacylglycerol--glycerol-3-phosphate 3-phosphatidyltransferase, mitochondrial (Pgs1, Q8R4R7); Phosphatidylglycerophosphatase and protein-tyrosine phosphatase 1 (Ptpmt1, Q66GT5); Phosphatidylglycerophosphatase and protein-tyrosine phosphatase 1 (Ptpmt1, Q9D622); Glycerol-3-phosphate acyltransferase; Cardiolipin synthase

## Genes in the diagram
Gpam, Crls1

## Metabolites
Coenzyme A; Cytidine monophosphate; Cytidine triphosphate; Dihydroxyacetone phosphate; Docosahexaenoyl-CoA; Eicosadienoyl-CoA; Glycerol 3-phosphate; Hydrogen Ion; LysoPA(20:2(11Z,14Z)/0:0); NAD; NADH; PA(20:2(11Z,14Z)/22:6(4Z,7Z,10Z,13Z,16Z,19Z)); PG(16:0/16:0); Phosphate; Pyrophosphate; Water

## Reactions among these elements
1. Dihydroxyacetone phosphate + NADH => Glycerol 3-phosphate + NAD; catalysed by Glycerol-3-phosphate dehydrogenase [NAD(+)], cytoplasmic (Gpd1)
2. Eicosadienoyl-CoA + Glycerol 3-phosphate => Coenzyme A + LysoPA(20:2(11Z,14Z)/0:0); catalysed by Glycerol-3-phosphate acyltransferase (Gpam)
3. LysoPA(20:2(11Z,14Z)/0:0) + Docosahexaenoyl-CoA => Coenzyme A + PA(20:2(11Z,14Z)/22:6(4Z,7Z,10Z,13Z,16Z,19Z)); catalysed by 1-Acyl-sn-glycerol-3-phosphate acyltransferase epsilon

## References
PMID 3027100, PMID 3755721, PMID 3015943, PMID 1721057, PMID 16682971, PMID 16141072